Peptidoglycan biosynthesis in an organism or community that the file does not name
Subsystem of unknown_taxon_SEED_model (freiburgermsu/CommScores), a genome-scale metabolic model of an organism or community that the file does not name. It holds 7 reactions and 10 genes.
The model file names no subsystems; reactions are grouped by the subsystem or pathway that their identifiers have in BiGG, VMH, KEGG or MetaCyc, so a group may be only a fragment of its pathway.

1. UDP-N-acetylmuramoyl-L-alanyl-D-glutamyl-L-lysine:alanyl-D-alanine, EC 6.3.2.10
   ATP + Ala-Ala + UDP-N-acetylmuramoyl-L-alanyl-gamma-D-glutamyl-L-lysine => ADP + Phosphate + H+ + UDPMurAc(oyl-L-Ala-D-gamma-Glu-L-Lys-D-Ala-D-Ala)  (cytosol)
   Genes: PAg3_S12_assembly.RAST.CDS.1261 or PAg3_S12_assembly.RAST.CDS.1261_mRNA

2. UDPMurAcoyl L Ala D gamma Glu L Lys D Ala D Ala undecaprenyl phosphate phospho N acetylmuramoyl pentapeptide transferase, EC 2.7.8.13
   Undecaprenylphosphate + UDPMurAc(oyl-L-Ala-D-gamma-Glu-L-Lys-D-Ala-D-Ala) <=> UMP + MurAc(oyl-L-Ala-D-gamma-Glu-L-Lys-D-Ala-D-Ala)-diphospho- undecaprenol  (cytosol)
   Genes: PAg3_S12_assembly.RAST.CDS.1262 or PAg3_S12_assembly.RAST.CDS.1262_mRNA

3. UDP N acetylmuramoyl L alanyl gamma D glutamyl meso 2 6 diaminopimeloyl D alanyl D alanine undecaprenyl phosphate phospho N acetylmuramoyl pentapeptide transferase, EC 2.7.8.13
   Undecaprenylphosphate + UDP-N-acetylmuramoyl-L-alanyl-D-glutamyl-6-carboxy-L-lysyl-D-alanyl- D-alanine <=> UMP + Undecaprenyl-diphospho-N-acetylmuramoyl-L-alanyl-D-glutamyl-meso-2-6-diaminopimeloyl-D-alanyl-D-alanine  (cytosol)
   Genes: PAg3_S12_assembly.RAST.CDS.1262 or PAg3_S12_assembly.RAST.CDS.1262_mRNA

4. UDP N acetyl D glucosamine undecaprenyl diphospho N acetylmuramoyl L alanyl gamma D glutamyl meso 2 6 diaminopimeloyl D alanyl D alanine 4 beta N acetylglucosaminlytransferase, EC 2.4.1.227
   UDP-N-acetylglucosamine + Undecaprenyl-diphospho-N-acetylmuramoyl-L-alanyl-D-glutamyl-meso-2-6-diaminopimeloyl-D-alanyl-D-alanine <=> UDP + Undecaprenyl-diphospho-N-acetylmuramoyl--N-acetylglucosamine-L-ala-D-glu-meso-2-6-diaminopimeloyl-D-ala-D-ala  (cytosol)
   Genes: PAg3_S12_assembly.RAST.CDS.1265 or PAg3_S12_assembly.RAST.CDS.1265_mRNA

5. UDP N acetyl D glucosamine N acetyl alpha D muramyloyl L Ala gamma D Glu L Lys D Ala D Ala diphosphoundecaprenol 4 beta N acetylglucosaminlytransferase, EC 2.4.1.227
   UDP-N-acetylglucosamine + MurAc(oyl-L-Ala-D-gamma-Glu-L-Lys-D-Ala-D-Ala)-diphospho- undecaprenol <=> UDP + Undecaprenyl-diphospho-N-acetylmuramoyl-(N-acetylglucosamine)-L-alanyl-gamma-D-glutamyl-L-lysyl-D-alanyl-D-alanine  (cytosol)
   Genes: PAg3_S12_assembly.RAST.CDS.1265 or PAg3_S12_assembly.RAST.CDS.1265_mRNA

6. Undecaprenyl diphospho N acetylmuramoyl N acetylglucosamine L alanyl gamma D glutamyl L lysyl D alanyl D alanine ammonia ligase ADP forming, EC 6.3.5.-
   ATP + NH3 + Undecaprenyl-diphospho-N-acetylmuramoyl-(N-acetylglucosamine)-L-alanyl-gamma-D-glutamyl-L-lysyl-D-alanyl-D-alanine => ADP + Phosphate + H+ + Undecaprenyl-diphospho-N-acetylmuramoyl-(N-acetylglucosamine)-L-alanyl-D-isoglutaminyl-L-lysyl-D-alanyl-D-alanine  (cytosol)
   Genes: PAg3_S12_assembly.RAST.CDS.4137 or PAg3_S12_assembly.RAST.CDS.4137_mRNA

7. Undecaprenyl-diphosphate phosphohydrolase, EC 3.6.1.27
   H2O + Bactoprenyl diphosphate => Phosphate + 2 H+ + Undecaprenylphosphate  (cytosol)
   Genes: PAg3_S12_assembly.RAST.CDS.2822 or PAg3_S12_assembly.RAST.CDS.2822_mRNA